Alanine, aspartate and glutamate metabolism - Francisella tularensis subsp. holarctica FTT_1
KEGG pathway ftc00250
Organism: Francisella tularensis subsp. holarctica FTT_1 (Prokaryotes > Bacteria > other Gammaproteobacteria > Francisella)
Genes are placed on KEGG's reference pathway by orthology. The organism may not use every step.
Class: Metabolism > Amino acid metabolism

## Reactions
L-Glutamate => 4-Aminobutanoate. L-Glutamate <=> 4-Aminobutanoate + CO2 (R00261, EC 4.1.1.15). Catalysed by glutamate decarboxylase: DA46_861.
L-Glutamate <=> Ammonia + 2-Oxoglutarate. L-Glutamate + NADP+ + H2O <=> 2-Oxoglutarate + Ammonia + NADPH + H+ (R00248, EC 1.4.1.4). Catalysed by glutamate dehydrogenase (NADP+): gdh (DA46_444).
L-Glutamate => L-Glutamine. ATP + L-Glutamate + Ammonia <=> ADP + Orthophosphate + L-Glutamine (R00253, EC 6.3.1.2). Catalysed by glutamine synthetase: DA46_822.
L-Glutamine => Ammonia + L-Glutamate. L-Glutamine + H2O <=> L-Glutamate + Ammonia (R00256, EC 3.5.1.2, 6.3.5.5). Catalysed by glutaminase: glsA (DA46_821); carbamoyl-phosphate synthase large subunit: carB (DA46_709); carbamoyl-phosphate synthase small subunit: carA (DA46_708).
L-Glutamine => Carbamoyl phosphate. 2 ATP + L-Glutamine + HCO3- + H2O <=> 2 ADP + Orthophosphate + L-Glutamate + Carbamoyl phosphate (R00575, EC 6.3.5.5). Catalysed by carbamoyl-phosphate synthase large subunit: carB; carbamoyl-phosphate synthase small subunit: carA.
2-Oxoglutaramate => 2-Oxoglutarate. 2-Oxoglutaramate + H2O <=> 2-Oxoglutarate + Ammonia (R00269, EC 3.5.1.3). Catalysed by omega-amidase: DA46_37.
L-Glutamine => D-Glucosamine 6-phosphate. L-Glutamine + D-Fructose 6-phosphate <=> L-Glutamate + D-Glucosamine 6-phosphate (R00768, EC 2.6.1.16). Catalysed by glutamine---fructose-6-phosphate transaminase (isomerizing): DA46_1943, glmS (DA46_241).
L-Glutamine => 5-Phosphoribosylamine. 5-Phosphoribosylamine + Diphosphate + L-Glutamate <=> L-Glutamine + 5-Phospho-alpha-D-ribose 1-diphosphate + H2O (R01072, EC 2.4.2.14). Catalysed by amidophosphoribosyltransferase: purF (DA46_863).
(S)-1-Pyrroline-5-carboxylate <=> L-Glutamate. (S)-1-Pyrroline-5-carboxylate + NAD+ + 2 H2O <=> L-Glutamate + NADH + H+ (R00707, EC 1.2.1.88). Catalysed by RHH-type transcriptional regulator, proline utilization regulon repressor / proline dehydrogenase / delta 1-pyrroline-5-carboxylate dehydrogenase: DA46_2006.
(S)-1-Pyrroline-5-carboxylate <=> L-Glutamate. (S)-1-Pyrroline-5-carboxylate + NADP+ + 2 H2O <=> L-Glutamate + NADPH + H+ (R00708, EC 1.2.1.88). Catalysed by RHH-type transcriptional regulator, proline utilization regulon repressor / proline dehydrogenase / delta 1-pyrroline-5-carboxylate dehydrogenase: DA46_2006.
2-Oxosuccinamate => Oxaloacetate. 2-Oxosuccinamate + H2O <=> Oxaloacetate + Ammonia (R00348, EC 3.5.1.3). Catalysed by omega-amidase: DA46_37.
L-Aspartate <=> Oxaloacetate. L-Aspartate + 2-Oxoglutarate <=> Oxaloacetate + L-Glutamate (R00355, EC 2.6.1.1). Catalysed by aspartate aminotransferase: DA46_2025, DA46_319.
L-Aspartate => Oxaloacetate. L-Aspartate + H2O + Oxygen <=> Oxaloacetate + Ammonia + Hydrogen peroxide (R00357, EC 1.4.3.16). Catalysed by L-aspartate oxidase: nadB (DA46_1370).
L-Aspartate => L-Alanine. L-Aspartate <=> L-Alanine + CO2 (R00397, EC 4.1.1.12). Catalysed by aspartate 4-decarboxylase: aspD (DA46_389).
L-Asparagine => L-Aspartate. L-Asparagine + H2O <=> L-Aspartate + Ammonia (R00485, EC 3.5.1.1). Catalysed by L-asparaginase: ansA (DA46_1147), DA46_1188, DA46_1952; L-asparaginase / beta-aspartyl-peptidase: DA46_1332.
L-Aspartate <=> L-Asparagine. ATP + L-Aspartate + L-Glutamine + H2O <=> AMP + Diphosphate + L-Asparagine + L-Glutamate (R00578, EC 6.3.5.4). Catalysed by asparagine synthase (glutamine-hydrolysing): asnB (DA46_83).
L-Aspartate => N6-(1,2-Dicarboxyethyl)-AMP. GTP + IMP + L-Aspartate <=> GDP + Orthophosphate + N6-(1,2-Dicarboxyethyl)-AMP (R01135, EC 6.3.4.4). Catalysed by adenylosuccinate synthase: purA (DA46_789).
N6-(1,2-Dicarboxyethyl)-AMP => Fumarate. N6-(1,2-Dicarboxyethyl)-AMP <=> Fumarate + AMP (R01083, EC 4.3.2.2). Catalysed by adenylosuccinate lyase: purB (DA46_874).
L-Aspartate => N-Carbamoyl-L-aspartate. Carbamoyl phosphate + L-Aspartate <=> Orthophosphate + N-Carbamoyl-L-aspartate (R01397, EC 2.1.3.2). Catalysed by aspartate carbamoyltransferase catalytic subunit: pyrB (DA46_710).

## Compounds on the reference map, across all species
Ammonia; Pyruvate; L-Glutamate; 2-Oxoglutarate; Oxaloacetate; L-Alanine; Succinate; L-Aspartate; L-Glutamine; Fumarate; L-Asparagine; Citrate; Carbamoyl phosphate; Succinate semialdehyde; 4-Aminobutanoate; D-Glucosamine 6-phosphate; D-Aspartate; N-Carbamoyl-L-aspartate; 2-Oxoglutaramate; N-Acetyl-L-aspartate; 2-Oxosuccinamate; 5-Phosphoribosylamine; N-(L-Arginino)succinate; N6-(1,2-Dicarboxyethyl)-AMP; (S)-1-Pyrroline-5-carboxylate; N-Acetylaspartylglutamate; beta-Citryl-L-glutamate; N-Acetylaspartylglutamylglutamate

## Related pathways
Glycolysis / Gluconeogenesis; Citrate cycle (TCA cycle); Arginine biosynthesis; Purine metabolism; Pyrimidine metabolism; Glycine, serine and threonine metabolism; Monobactam biosynthesis; Lysine biosynthesis; Arginine and proline metabolism; beta-Alanine metabolism; Cyanoamino acid metabolism; D-Amino acid metabolism; Glutathione metabolism; Amino sugar and nucleotide sugar metabolism; Pyruvate metabolism; Glyoxylate and dicarboxylate metabolism; Butanoate metabolism; C5-Branched dibasic acid metabolism; Nicotinate and nicotinamide metabolism; Pantothenate and CoA biosynthesis; Porphyrin metabolism; Nitrogen metabolism
